Cardiolipin Biosynthesis CL(18:1(9Z)/22:6(4Z,7Z,10Z,13Z,16Z,19Z)/20:5(5Z,8Z,11Z,14Z,17Z)/20:5(5Z,8Z,11Z,14Z,17Z)) (SMP0216381, PW218074)

Organism: Homo sapiens
Category: Metabolite Pathway / Metabolic

Description:
Cardiolipin (CL) is an important component of the inner mitochondrial membrane where it constitutes about 20% of the total lipid composition. It is essential for the optimal function of numerous enzymes that are involved in mitochondrial energy metabolism (Wikipedia). Cardiolipin biosynthesis occurs mainly in the mitochondria, but there also exists an alternative synthesis route for CDP-diacylglycerol that takes place in the endoplasmic reticulum. This second route may supplement this pathway. All membrane-localized enzymes are coloured dark green in the image. First, dihydroxyacetone phosphate (or glycerone phosphate) from glycolysis is used by the cytosolic enzyme glycerol-3-phosphate dehydrogenase [NAD(+)] to synthesize sn-glycerol 3-phosphate. Second, the mitochondrial outer membrane enzyme glycerol-3-phosphate acyltransferase esterifies an acyl-group to the sn-1 position of sn-glycerol 3-phosphate to form 1-acyl-sn-glycerol 3-phosphate (lysophosphatidic acid or LPA). Third, the enzyme 1-acyl-sn-glycerol-3-phosphate acyltransferase converts LPA into phosphatidic acid (PA or 1,2-diacyl-sn-glycerol 3-phosphate) by esterifying an acyl-group to the sn-2 position of the glycerol backbone. PA is then transferred to the inner mitochondrial membrane to continue cardiolipin synthesis. Fourth, magnesium-dependent phosphatidate cytidylyltransferase catalyzes the conversion of PA into CDP-diacylglycerol. Fifth, CDP-diacylglycerol--glycerol-3-phosphate 3-phosphatidyltransferase synthesizes phosphatidylglycerophosphate (PGP). Sixth, phosphatidylglycerophosphatase and protein-tyrosine phosphatase dephosphorylates PGP to form phosphatidylglycerol (PG). Last, cardiolipin synthase catalyzes the synthesis of cardiolipin by transferring a phosphatidyl group from a second CDP-diacylglycerol to PG. It requires a divalent metal cation cofactor.

Proteins:
Glycerol-3-phosphate dehydrogenase [NAD(+)], cytoplasmic (GPD1, P21695); 1-Acyl-sn-glycerol-3-phosphate acyltransferase epsilon (AGPAT5, Q9NUQ2); Phosphatidate cytidylyltransferase 2 (CDS2, O95674); CDP-diacylglycerol--glycerol-3-phosphate 3-phosphatidyltransferase, mitochondrial (PGS1, Q32NB8); Phosphatidylglycerophosphatase and protein-tyrosine phosphatase 1 (PTPMT1, Q8WUK0); Cardiolipin synthase (CRLS1, Q9UJA2); Glycerol-3-phosphate acyltransferase

Genes in the diagram:
GPAM

Metabolites:
CDP-DG(18:1(9Z)/22:6(4Z,7Z,10Z,13Z,16Z,19Z)); CDP-DG(20:5(5Z,8Z,11Z,14Z,17Z)/20:5(5Z,8Z,11Z,14Z,17Z)); Coenzyme A; Cytidine monophosphate; Cytidine triphosphate; Dihydroxyacetone phosphate; Docosahexaenoyl-CoA; Glycerol 3-phosphate; Hydrogen Ion; LysoPA(18:1(9Z)/0:0); NAD; NADH; Oleoyl-CoA; PA(18:1(9Z)/22:6(4Z,7Z,10Z,13Z,16Z,19Z)); PG(16:0/16:0); PGP(18:1(9Z)/22:6(4Z,7Z,10Z,13Z,16Z,19Z)); Phosphate; Pyrophosphate; Water

Reactions among these elements:
1. Dihydroxyacetone phosphate + NADH => Glycerol 3-phosphate + NAD; catalysed by Glycerol-3-phosphate dehydrogenase [NAD(+)], cytoplasmic (GPD1)
2. Oleoyl-CoA + Glycerol 3-phosphate => Coenzyme A + LysoPA(18:1(9Z)/0:0); catalysed by Glycerol-3-phosphate acyltransferase (GPAM), glycerol-3-phosphate acyltransferase
3. LysoPA(18:1(9Z)/0:0) + Docosahexaenoyl-CoA => PA(18:1(9Z)/22:6(4Z,7Z,10Z,13Z,16Z,19Z)) + Coenzyme A; catalysed by 1-Acyl-sn-glycerol-3-phosphate acyltransferase epsilon (AGPAT5)
4. Cytidine triphosphate + PA(18:1(9Z)/22:6(4Z,7Z,10Z,13Z,16Z,19Z)) => Pyrophosphate + CDP-DG(18:1(9Z)/22:6(4Z,7Z,10Z,13Z,16Z,19Z)); catalysed by Phosphatidate cytidylyltransferase 2 (CDS2)
5. CDP-DG(18:1(9Z)/22:6(4Z,7Z,10Z,13Z,16Z,19Z)) + Glycerol 3-phosphate => PGP(18:1(9Z)/22:6(4Z,7Z,10Z,13Z,16Z,19Z)) + Cytidine monophosphate; catalysed by CDP-diacylglycerol--glycerol-3-phosphate 3-phosphatidyltransferase, mitochondrial (PGS1)

References:
PMID 16678169, PMID 21173190, PMID 22409430, PMID 18238778, PMID 16460752, PMID 24549054, PMID 7772607, PMID 14702039, PMID 17974005